AGORA2 Escherichia coli HS: Geraniol degradation
Organism: Escherichia coli HS
4 reactions and 8 genes.

- Geranyl diphosphate + H2O <=> (3R)-Linalool + Diphosphate in the cytosol. geranyl-diphosphate diphosphate-lyase [(3R)-linalool-forming], encoded by ECHS_RS05255 or WP_000424181.1.
- H2O + NAD+ + trans-Citral <=> Geranic acid + 2 H+ + NADH in the cytosol. geranial:NAD+ oxidoreductase, encoded by WP_000799956.1 or ECHS_RS17885.
- 3-Hydroxy-5-methylhex-4-enoyl-CoA + NAD+ <=> 5-Methyl-3-oxo-4-hexenoyl-CoA + H+ + NADH in the cytosol. 3-hydroxy-5-methylhex-4-enoyl-CoA:NAD+ oxidoreductase, encoded by ECHS_RS12325 or ECHS_RS20030.
- 3-Hydroxy-3-(4-methylpent-3-en-1-yl)glutaryl-CoA <=> 7-Methyl-3-oxo-6-octenoyl-CoA + Acetate in the cytosol. 3-hydroxy-3-(4-methylpent-3-en-1-yl)glutaryl-CoA acetate-lyase, encoded by WP_000224714.1 or ECHS_RS16820.